One subsystem of Stanieria-Cyanosphaera (paromita98/RECONSTRUCTION-OF-GENOME-SCALE-METABOLIC-MODEL), a genome-scale metabolic model of Stanieria cyanosphaera: 3 reactions and 2 genes.

- H+ + Oxaloacetate => CO2 + Pyruvate in the cytosol. oxaloacetate carboxy-lyase (pyruvate-forming) (EC 1.1.1.38), encoded by NC_019748_1_4452260_4453498. KEGG R00217; MetaNetX MNXR102097.
- (2R)-2-hydroxy-4-oxopentanedioate <=> Pyruvate + Glyoxalate in the cytosol. D-4-Hydroxy-2-oxoglutarate glyoxylate-lyase (EC 4.1.2.55, 4.1.2.14), no gene assigned.
- H2O + NAD + 5-Carboxymethyl-2-hydroxymuconic semialdehyde <=> 2 H+ + NADH + 5-Carboxymethyl-2-hydroxymuconate in the cytosol. 5-carboxymethyl-2-hydroxymuconic-semialdehyde:NAD+ oxidoreductase (EC 1.2.1.60), encoded by NC_019748_1_2866264_2867790. KEGG R04418; MetaNetX MNXR94997.

Genes: NC_019748_1_4452260_4453498, NC_019748_1_2866264_2867790

Subsystem: protocatechuate degradation I (meta-cleavage pathway)